CLasIshi_M15 (cristalzucsd/Liberibacter): Transport
Organism: an organism or community that the file does not name
149 reactions and 44 genes.

- 2-Dehydro-D-gluconate (2dhglcn_e_u) <-> 2-Dehydro-D-gluconate (2dhglcn_p_u) in the unknownCompartment1. Ketogluconate transport via diffusion  extracellular to periplasm, no gene assigned.
- 2-Dehydro-D-gluconate (2dhglcn_p_u) + H+ (h_p_u) -> H+ (h_c_u) + 2-Dehydro-D-gluconate (2dhglcn_c_u) in the unknownCompartment1. 2DHGLCNkt tpp, encoded by VBICanLib130745_0773.
- 3,4-Dihydroxy-trans-cinnamate (34dhcinm_e_u) <-> 3,4-Dihydroxy-trans-cinnamate (34dhcinm_p_u) in the unknownCompartment1. DHCINM transport via diffusion  extracellular to periplasm, no gene assigned.
- 3,4-Dihydroxy-trans-cinnamate (34dhcinm_p_u) <-> 3,4-Dihydroxy-trans-cinnamate (34dhcinm_c_u) in the unknownCompartment1. DHCINM transport via diffusion   periplasm, no gene assigned.
- 3-Oxoadipate (3oxoadp_e_u) <-> 3-Oxoadipate (3oxoadp_p_u) in the unknownCompartment1. 3OXOADPt LPAREN ex RPAREN, no gene assigned.
- 4-Hydroxybenzoate (4hbz_e_u) <-> 4-Hydroxybenzoate (4hbz_p_u) in the unknownCompartment1. 4-Hydroxybenzoate transport (extracellular), no gene assigned.
- 4-Aminobutanoate (4abut_e_u) <-> 4-Aminobutanoate (4abut_p_u) in the unknownCompartment1. 4-aminobutyrate transport via diffusion (extracellular to periplasm), no gene assigned.
- H+ (h_p_u) + 4-Aminobutanoate (4abut_p_u) -> H+ (h_c_u) + 4-Aminobutanoate (4abut_c_u) in the unknownCompartment1. 4-aminobutyrate transport in via proton symport (periplasm), no gene assigned.
- Cis-Aconitate (acon_C_e_u) <-> Cis-Aconitate (acon_C_p_u) in the unknownCompartment1. Cisaconitat transport via diffusion extracellular to periplasm, no gene assigned.
- Acetate (ac_e_u) <-> Acetate (ac_p_u) in the unknownCompartment1. Acetate transport via diffusion (extracellular to periplasm), no gene assigned.
- H+ (h_p_u) + Acetate (ac_p_u) -> H+ (h_c_u) + Acetate (ac_c_u) in the unknownCompartment1. Acetate reversible transport via proton symport (periplasm), encoded by VBICanLib130745_0297.
- 2-Oxoglutarate (akg_e_u) <-> 2-Oxoglutarate (akg_p_u) in the unknownCompartment1. Alpha-ketoglutarate transport via diffusion (extracellular to periplasm), no gene assigned.
- H+ (h_p_u) + 2-Oxoglutarate (akg_p_u) <-> H+ (h_c_u) + 2-Oxoglutarate (akg_c_u) in the unknownCompartment1. 2-oxoglutarate reversible transport via symport (periplasm), no gene assigned.
- L-Alanine (ala__L_e_u) <-> L-Alanine (ala__L_p_u) in the unknownCompartment1. L-alanine transport via diffusion (extracellular to periplasm), no gene assigned.
- L-Arginine (arg__L_e_u) <-> L-Arginine (arg__L_p_u) in the unknownCompartment1. L-arginine transport via diffusion (extracellular to periplasm), no gene assigned.
- Ornithine (orn_c_u) + L-Arginine (arg__L_p_u) <-> L-Arginine (arg__L_c_u) + Ornithine (orn_p_u) in the unknownCompartment1. Arginine/ornithine antiporter (periplasm), no gene assigned.
- Ornithine (orn_e_u) <-> Ornithine (orn_p_u) in the unknownCompartment1. Ornithine transport via diffusion (extracellular to periplasm), no gene assigned.
- ATP + H2O + L-Arginine -> H+ + ADP + Phosphate + L-Arginine in the unknownCompartment1. L-arginine transport via ABC system (periplasm) (EC 3.6.3.21), encoded by (VBICanLib130745_1064 and VBICanLib130745_0058) or (VBICanLib130745_1063 and VBICanLib130745_1064 and VBICanLib130745_0058 and VBICanLib130745_0057).
- L-Aspartate (asp__L_e_u) <-> L-Aspartate (asp__L_p_u) in the unknownCompartment1. L-aspartate transport via diffusion (extracellular to periplasm), no gene assigned.
- ATP + H2O + L-Aspartate -> H+ + ADP + Phosphate + L-Aspartate in the unknownCompartment1. L-aspartate transport via ABC system (periplasm) (EC 3.6.3.21), encoded by (VBICanLib130745_0057 and VBICanLib130745_0056 and VBICanLib130745_1063) or VBICanLib130745_1064.
- 2 H+ (h_p_u) + L-Aspartate (asp__L_p_u) -> 2 H+ (h_c_u) + L-Aspartate (asp__L_c_u) in the unknownCompartment1. Aspartate transport via proton symport (2 H) (periplasm), encoded by VBICanLib130745_0297.
- Catechol (catechol_e_u) <-> Catechol (catechol_p_u) in the unknownCompartment1. Catechol transport via diffusion  extracellular to periplasm, no gene assigned.
- Catechol (catechol_p_u) <-> Catechol (catechol_c_u) in the unknownCompartment1. Catechol transport via diffusion   periplasm, no gene assigned.
- Choline (chol_e_u) <-> Choline (chol_p_u) in the unknownCompartment1. Choline transport via diffusion (extracellular to periplasm), no gene assigned.
- ATP + H2O + Choline -> H+ + ADP + Phosphate + Choline in the unknownCompartment1. Choline transport via ABC system (periplasm), encoded by (VBICanLib130745_0244 and VBICanLib130745_0243) or VBICanLib130745_0541 or VBICanLib130745_0653 or VBICanLib130745_0691.
- Choline sulfate (chols_e_u) <-> Choline sulfate (chols_p_u) in the unknownCompartment1. CHOLS LPAREN ex RPAREN, encoded by VBICanLib130745_0382.
- Citrate (cit_e_u) <-> Citrate (cit_p_u) in the unknownCompartment1. Citrate transport via diffusion (extracellular to periplasm), encoded by VBICanLib130745_0840.
- H+ (h_p_u) + Citrate (cit_p_u) <-> H+ (h_c_u) + Citrate (cit_c_u) in the unknownCompartment1. Citrate proton symport periplasm, no gene assigned.
- CO2 (co2_e_u) <-> CO2 (co2_p_u) in the unknownCompartment1. CO2 transport via diffusion (extracellular to periplasm), no gene assigned.
- CO2 (co2_p_u) <-> CO2 (co2_c_u) in the unknownCompartment1. CO2 transporter via diffusion (periplasm), no gene assigned.
- Co2+ (cobalt2_e_u) <-> Co2+ (cobalt2_p_u) in the unknownCompartment1. Cobalt (Co+2) transport via diffusion (extracellular to periplasm), encoded by VBICanLib130745_0652.
- Co2+ (cobalt2_p_u) -> Co2+ (cobalt2_c_u) in the unknownCompartment1. Cobalt transport in via permease (no H+), encoded by VBICanLib130745_0652.
- Coniferol (confrl_e_u) <-> Coniferol (confrl_p_u) in the unknownCompartment1. Conyferyl alcohol transport via diffusion  extracellular to periplasm, no gene assigned.
- Coniferol (confrl_p_u) <-> Coniferol (confrl_c_u) in the unknownCompartment1. Conyferyl alcohol transport via diffusion   periplasm, no gene assigned.
- ATP + H2O + L-Carnitine -> H+ + ADP + Phosphate + L-Carnitine in the unknownCompartment1. L-carnitine transport via ABC system (periplasm), encoded by VBICanLib130745_0501.
- L-Cysteine (cys__L_e_u) <-> L-Cysteine (cys__L_p_u) in the unknownCompartment1. L-cysteine transport via diffusion (extracellular to periplasm), no gene assigned.
- ATP + H2O + L-Cysteine -> H+ + ADP + Phosphate + L-Cysteine in the unknownCompartment1. L-cysteine uptake via ABC system (periplasm) (EC 3.6.3.21), encoded by VBICanLib130745_0719 and VBICanLib130745_0753.
- Decanoate (n-C10:0) (dca_e_u) <-> Decanoate (n-C10:0) (dca_p_u) in the unknownCompartment1. Decanoate transport via diffusion (extracellular to periplasm), no gene assigned.
- Dodecanoate (n-C12:0) (ddca_e_u) <-> Dodecanoate (n-C12:0) (ddca_p_u) in the unknownCompartment1. Fatty acid (dodecanoate) transport via facilitated irreversible diffusion (extracellular to periplasm), no gene assigned.
- D-Lactate (lac__D_e_u) <-> D-Lactate (lac__D_p_u) in the unknownCompartment1. D-lactate transport via diffusion (extracellular to periplasm), no gene assigned.
- H+ (h_p_u) + D-Lactate (lac__D_p_u) <-> H+ (h_c_u) + D-Lactate (lac__D_c_u) in the unknownCompartment1. D-lactate transport via proton symport (periplasm), no gene assigned.
- Ethanesulfonate (ethso3_e_u) <-> Ethanesulfonate (ethso3_p_u) in the unknownCompartment1. Ethanesulfonate transport via diffusion (extracellular to periplasm), no gene assigned.
- ATP + H2O + Ethanesulfonate -> H+ + ADP + Phosphate + Ethanesulfonate in the unknownCompartment1. Ethanesulfonate transport via ABC system (periplasm), encoded by VBICanLib130745_0653 and VBICanLib130745_0652 and VBICanLib130745_0787.
- ATP + H2O + Fe2+ -> H+ + ADP + Phosphate + Fe2+ in the unknownCompartment1. Iron (II) transport via ABC system, encoded by VBICanLib130745_0243 or (VBICanLib130745_0691 and VBICanLib130745_0690 and VBICanLib130745_0687).
- Fe2+ (fe2_e_u) <-> Fe2+ (fe2_c_u) in the unknownCompartment1. Iron  II  transport, no gene assigned.
- Ferulate (fer_e_u) <-> Ferulate (fer_p_u) in the unknownCompartment1. Ferulate transport via diffusion  extracellular to periplasm, encoded by VBICanLib130745_0501.
- Ferulate (fer_p_u) <-> Ferulate (fer_c_u) in the unknownCompartment1. Ferulate transport via diffusion   periplasm, encoded by VBICanLib130745_0501.
- Fumarate (fum_e_u) <-> Fumarate (fum_p_u) in the unknownCompartment1. Fumarate transport via diffusion (extracellular to periplasm), encoded by VBICanLib130745_0077.
- 2 H+ (h_p_u) + Fumarate (fum_p_u) -> 2 H+ (h_c_u) + Fumarate (fum_c_u) in the unknownCompartment1. Fumarate transport via proton symport (2 H) (periplasm), encoded by VBICanLib130745_0297.
- Gallic acid (ga_e_u) <-> Gallic acid (ga_p_u) in the unknownCompartment1. Gallate outer membrane porin transport, no gene assigned.
- H+ (h_p_u) + Gallic acid (ga_p_u) <-> H+ (h_c_u) + Gallic acid (ga_c_u) in the unknownCompartment1. GAproton symport transport, no gene assigned.
- D-Gluconate (glcn_e_u) <-> D-Gluconate (glcn_p_u) in the unknownCompartment1. D-gluconate transport via diffusion (extracellular to periplasm), no gene assigned.
- H+ (h_p_u) + D-Gluconate (glcn_p_u) <-> H+ (h_c_u) + D-Gluconate (glcn_c_u) in the unknownCompartment1. D-gluconate transport via proton symport, reversible (periplasm), encoded by VBICanLib130745_0254.
- ATP + H2O + D-Glucose -> H+ + ADP + Phosphate + D-Glucose in the unknownCompartment1. D-glucose transport via ABC system (periplasm) (EC 3.6.3.17), encoded by VBICanLib130745_0058 or VBICanLib130745_0243 or VBICanLib130745_0691.
- L-Glutamate (glu__L_e_u) <-> L-Glutamate (glu__L_p_u) in the unknownCompartment1. L-glutamate transport via diffusion (extracellular to periplasm), no gene assigned.
- ATP + H2O + L-Glutamate -> H+ + ADP + Phosphate + L-Glutamate in the unknownCompartment1. L-glutamate transport via ABC system (periplasm) (EC 3.6.3.21), encoded by VBICanLib130745_0071.
- L-Glutamate (glu__L_p_u) + Sodium (na1_p_u) -> L-Glutamate (glu__L_c_u) + Sodium (na1_c_u) in the unknownCompartment1. Na+/glutamate symport (periplasm), encoded by VBICanLib130745_0907.
- D-Glyceraldehyde (glyald_e_u) <-> D-Glyceraldehyde (glyald_p_u) in the unknownCompartment1. Glyceraldehyde transport via diffusion (extracellular to periplasm), encoded by VBICanLib130745_0410 or VBICanLib130745_0057.
- Glycine betaine (glyb_e_u) <-> Glycine betaine (glyb_p_u) in the unknownCompartment1. Glycine betaine transport via diffusion (extracellular to periplasm), no gene assigned.
- Glycolate (glyclt_e_u) <-> Glycolate (glyclt_p_u) in the unknownCompartment1. Glycolate transport via diffusion (extracellular to periplasm), encoded by VBICanLib130745_0569 or VBICanLib130745_1002 or VBICanLib130745_1004 or VBICanLib130745_0569 or VBICanLib130745_1002 or VBICanLib130745_1004.
- H+ (h_p_u) + Glycolate (glyclt_p_u) <-> H+ (h_c_u) + Glycolate (glyclt_c_u) in the unknownCompartment1. Glycolate transport via proton symport, reversible (periplasm), encoded by VBICanLib130745_0569 or VBICanLib130745_1002 or VBICanLib130745_1004 or VBICanLib130745_0569 or VBICanLib130745_1002 or VBICanLib130745_1004.
- Glycerol (glyc_e_u) <-> Glycerol (glyc_p_u) in the unknownCompartment1. Glycerol transport via diffusion (extracellular to periplasm), no gene assigned.
- Glycine (gly_e_u) <-> Glycine (gly_p_u) in the unknownCompartment1. Glycine transport via diffusion (extracellular to periplasm), no gene assigned.
- ATP + H2O + Glycine <-> H+ + ADP + Phosphate + Glycine in the unknownCompartment1. Glycine transport via ABC system, encoded by (VBICanLib130745_0057 and VBICanLib130745_0055 and VBICanLib130745_0056 and VBICanLib130745_0058) or VBICanLib130745_0541 or VBICanLib130745_0691.
- H2O (h2o_e_u) <-> H2O (h2o_p_u) in the unknownCompartment1. H2O transport via diffusion (extracellular to periplasm), no gene assigned.
- H2O (h2o_p_u) <-> H2O (h2o_c_u) in the unknownCompartment1. H2O transport via diffusion (periplasm), no gene assigned.
- Hydrogen (h2_e_u) <-> Hydrogen (h2_p_u) in the unknownCompartment1. Hydrogen transport via diffusion (extracellular to periplasm), no gene assigned.
- Hydrogen (h2_p_u) <-> Hydrogen (h2_c_u) in the unknownCompartment1. Hydrogen transport diffusion (periplasm), no gene assigned.
- Bicarbonate (hco3_e_u) + Sodium (na1_e_u) <-> Bicarbonate (hco3_c_u) + Sodium (na1_c_u) in the unknownCompartment1. Bicarbonate transport (Na/HCO3 cotransport), encoded by VBICanLib130745_0858.
- Hexadecanoate (n-C16:0) (hdca_e_u) <-> Hexadecanoate (n-C16:0) (hdca_p_u) in the unknownCompartment1. Hexadecanoate transport via facilitated irreversible diffusion (extracellular to periplasm), no gene assigned.
- L-Histidine (his__L_e_u) <-> L-Histidine (his__L_p_u) in the unknownCompartment1. L-histidine transport via diffusion (extracellular to periplasm), no gene assigned.
- ATP + H2O + L-Histidine -> H+ + ADP + Phosphate + L-Histidine in the unknownCompartment1. L-histidine transport via ABC system (periplasm) (EC 3.6.3.21), encoded by VBICanLib130745_0549.
- Hexanoate (n-C6:0) (hxa_e_u) <-> Hexanoate (n-C6:0) (hxa_p_u) in the unknownCompartment1. Hexanoate transport via diffusion (extracellular to periplasm), encoded by VBICanLib130745_0858.
- H+ (h_e_u) <-> H+ (h_p_u) in the unknownCompartment1. Proton transport via diffusion (extracellular to periplasm), no gene assigned.
- Isocitrate (icit_e_u) <-> Isocitrate (icit_p_u) in the unknownCompartment1. Citrate transport via diffusion extracellular to periplasm, encoded by VBICanLib130745_0909.
- H+ (h_p_u) + Isocitrate (icit_p_u) <-> H+ (h_c_u) + Isocitrate (icit_c_u) in the unknownCompartment1. ICITt kt, no gene assigned.
- L-Isoleucine (ile__L_e_u) <-> L-Isoleucine (ile__L_p_u) in the unknownCompartment1. L-isoleucine transport via diffusion (extracellular to periplasm), no gene assigned.
- ATP + H2O + L-Isoleucine -> H+ + ADP + Phosphate + L-Isoleucine in the unknownCompartment1. L-isoleucine transport via ABC system (periplasm), encoded by VBICanLib130745_0909.
- Isethionic acid (isetac_e_u) <-> Isethionic acid (isetac_p_u) in the unknownCompartment1. Isethionate transport via diffusion (extracellular to periplasm), encoded by VBICanLib130745_0653.
- ATP + H2O + Isethionic acid -> H+ + ADP + Phosphate + Isethionic acid in the unknownCompartment1. Isethionate transport via ABC system (periplasm), encoded by VBICanLib130745_0055 or VBICanLib130745_0057 or VBICanLib130745_0058.
- L-Leucine (leu__L_e_u) <-> L-Leucine (leu__L_p_u) in the unknownCompartment1. L-leucine transport via diffusion (extracellular to periplasm), no gene assigned.
- ATP + H2O + L-Leucine -> H+ + ADP + Phosphate + L-Leucine in the unknownCompartment1. L-leucine transport via ABC system (periplasm), encoded by VBICanLib130745_0909 and VBICanLib130745_1112.
- L-Lactate (lac__L_e_u) <-> L-Lactate (lac__L_p_u) in the unknownCompartment1. L-lactate transport via diffusion (extracellular to periplasm), no gene assigned.
- H+ (h_p_u) + L-Lactate (lac__L_p_u) <-> H+ (h_c_u) + L-Lactate (lac__L_c_u) in the unknownCompartment1. L-lactate reversible transport via proton symport (periplasm), no gene assigned.
- L-Malate (mal__L_e_u) <-> L-Malate (mal__L_p_u) in the unknownCompartment1. Malate transport via diffusion (extracellular to periplasm), no gene assigned.
- 2 H+ (h_p_u) + L-Malate (mal__L_p_u) -> 2 H+ (h_c_u) + L-Malate (mal__L_c_u) in the unknownCompartment1. Malate transport via proton symport (2 H) (periplasm), encoded by VBICanLib130745_0297.
- L-Methionine (met__L_e_u) <-> L-Methionine (met__L_p_u) in the unknownCompartment1. L-methionine transport via diffusion (extracellular to periplasm), no gene assigned.
- ATP + H2O + L-Methionine -> H+ + ADP + Phosphate + L-Methionine in the unknownCompartment1. L-methionine transport via ABC system (periplasm), encoded by VBICanLib130745_0019 or VBICanLib130745_0057 or VBICanLib130745_0056 or VBICanLib130745_0055 or VBICanLib130745_0058 or VBICanLib130745_0541 or VBICanLib130745_0691 or VBICanLib130745_0801 or VBICanLib130745_0850.
- Methanesulfonate (mso3_e_u) <-> Methanesulfonate (mso3_p_u) in the unknownCompartment1. Methanesulfonate transport via diffusion (extracellular to periplasm), no gene assigned.
- ATP + H2O + Methanesulfonate -> H+ + ADP + Phosphate + Methanesulfonate in the unknownCompartment1. Methanesulfonate transport via ABC system (periplasm), encoded by VBICanLib130745_0652.
- M-Xylene (m_xyl_e_u) <-> M-Xylene (m_xyl_p_u) in the unknownCompartment1. Xylt1, no gene assigned.
- M-Xylene (m_xyl_p_u) <-> M-Xylene (m_xyl_c_u) in the unknownCompartment1. XYLtpp, no gene assigned.
- Nicotinate (nac_e_u) <-> Nicotinate (nac_p_u) in the unknownCompartment1. Nicotinic acid transport via diffusion (extracellular to periplasm), no gene assigned.
- H+ (h_p_u) + Nicotinate (nac_p_u) <-> H+ (h_c_u) + Nicotinate (nac_c_u) in the unknownCompartment1. Nicotinic acid transport via proton symport  periplasm, no gene assigned.
- 3 H+ (h_p_u) + 2 Sodium (na1_c_u) -> 3 H+ (h_c_u) + 2 Sodium (na1_p_u) in the unknownCompartment1. Sodium proton antiporter (H:NA is 1.5) (periplasm), no gene assigned.
- 2 H+ (h_p_u) + Sodium (na1_c_u) -> 2 H+ (h_c_u) + Sodium (na1_p_u) in the unknownCompartment1. Sodium proton antiporter (H:NA is 2) (periplasm), encoded by VBICanLib130745_0269.
- Sodium (na1_e_u) <-> Sodium (na1_p_u) in the unknownCompartment1. Sodium transport via diffusion (extracellular to periplasm), no gene assigned.
- Ammonium (nh4_e_u) <-> Ammonium (nh4_p_u) in the unknownCompartment1. Ammonia transport via diffusion (extracellular to periplasm), no gene assigned.
- Ammonium (nh4_p_u) <-> Ammonium (nh4_c_u) in the unknownCompartment1. Ammonia reversible transport (periplasm), no gene assigned.
- Nickel (ni2_e_u) <-> Nickel (ni2_p_u) in the unknownCompartment1. Nickel transport via diffusion (extracellular to periplasm), no gene assigned.
- ATP + H2O + Nickel -> H+ + ADP + Phosphate + Nickel in the unknownCompartment1. Nickel transport via ABC system (uptake, periplasm) (EC 3.6.3.24), no gene assigned.
- Nitrite (no2_e_u) <-> Nitrite (no2_p_u) in the unknownCompartment1. Nitrite transport via diffusion (extracellular to periplasm), no gene assigned.
- H+ (h_p_u) + Nitrite (no2_p_u) <-> H+ (h_c_u) + Nitrite (no2_c_u) in the unknownCompartment1. Nitrite transport in via proton symport, reversible (periplasm), encoded by VBICanLib130745_0965.
- O2 (o2_e_u) <-> O2 (o2_p_u) in the unknownCompartment1. Oxygen transport via diffusion (extracellular to periplasm), no gene assigned.
- O2 (o2_p_u) <-> O2 (o2_c_u) in the unknownCompartment1. O2 transport via diffusion (periplasm), no gene assigned.
- Octanoate (n-C8:0) (octa_e_u) <-> Octanoate (n-C8:0) (octa_p_u) in the unknownCompartment1. Octanoate transport via diffusion (extracellular to periplasm), no gene assigned.
- Pentanesulfonate (pentso3_e_u) <-> Pentanesulfonate (pentso3_p_u) in the unknownCompartment1. Pentasulfonate transport via diffusion  extracellular to periplasm, no gene assigned.
- ATP + H2O + Pentanesulfonate -> H+ + ADP + Phosphate + Pentanesulfonate in the unknownCompartment1. Pentso3abcpp, encoded by VBICanLib130745_0653.
- L-Phenylalanine (phe__L_e_u) <-> L-Phenylalanine (phe__L_p_u) in the unknownCompartment1. L-phenylalanine transport via diffusion (extracellular to periplasm), no gene assigned.
- H+ (h_p_u) + L-Phenylalanine (phe__L_p_u) <-> H+ (h_c_u) + L-Phenylalanine (phe__L_c_u) in the unknownCompartment1. L-phenylalanine reversible transport via proton symport (periplasm), no gene assigned.
- H+ (h_p_u) + Phosphate (pi_p_u) <-> H+ (h_c_u) + Phosphate (pi_c_u) in the unknownCompartment1. Phosphate reversible transport via symport (periplasm), no gene assigned.
- Phosphate (pi_e_u) <-> Phosphate (pi_p_u) in the unknownCompartment1. Phosphate transport via diffusion (extracellular to periplasm), no gene assigned.
- ATP + H2O + Phosphate -> H+ + ADP + 2 Phosphate in the unknownCompartment1. Phosphate transport via ABC system (uptake, periplasm) (EC 3.6.3.27), encoded by VBICanLib130745_0539 or VBICanLib130745_0540 or VBICanLib130745_0541.
- L-Proline (pro__L_e_u) <-> L-Proline (pro__L_p_u) in the unknownCompartment1. L-proline transport via diffusion (extracellular to periplasm), no gene assigned.
- Putrescine (ptrc_e_u) <-> Putrescine (ptrc_p_u) in the unknownCompartment1. Putrescine transport via diffusion (extracellular to periplasm), no gene assigned.
- ATP + H2O + Putrescine -> H+ + ADP + Phosphate + Putrescine in the unknownCompartment1. Putrescine transport via ABC system (periplasm) (EC 3.6.3.31), encoded by VBICanLib130745_0019 or VBICanLib130745_0801 or VBICanLib130745_0850.
- P-methyltoluene (p_xyl_e_u) <-> P-methyltoluene (p_xyl_p_u) in the unknownCompartment1. P Xylt1, no gene assigned.
- P-methyltoluene (p_xyl_p_u) <-> P-methyltoluene (p_xyl_c_u) in the unknownCompartment1. P XYLtpp, no gene assigned.
- Quinate (quin_e_u) <-> Quinate (quin_p_u) in the unknownCompartment1. Quinate transport via diffusion (extracellular to periplasm), no gene assigned.
- H+ (h_p_u) + Quinate (quin_p_u) <-> H+ (h_c_u) + Quinate (quin_c_u) in the unknownCompartment1. Quinateproton symport transport, no gene assigned.
- D-Ribose (rib__D_e_u) <-> D-Ribose (rib__D_p_u) in the unknownCompartment1. Ribose transport via diffusion (extracellular to periplasm), no gene assigned.
- ATP + H2O + D-Ribose -> H+ + ADP + Phosphate + D-Ribose in the unknownCompartment1. D-ribose transport via ABC system (periplasm) (EC 3.6.3.17), encoded by VBICanLib130745_0691 or VBICanLib130745_0653.
- ATP + D-Ribose <-> H+ + ADP + Alpha-D-Ribose 5-phosphate in the unknownCompartment1. Ribokinase (EC 2.7.1.15), no gene assigned.
- L-Serine (ser__L_e_u) <-> L-Serine (ser__L_p_u) in the unknownCompartment1. L-serine transport via diffusion (extracellular to periplasm), no gene assigned.
- H+ (h_p_u) + L-Serine (ser__L_p_u) <-> H+ (h_c_u) + L-Serine (ser__L_c_u) in the unknownCompartment1. L-serine reversible transport via proton symport (periplasm), no gene assigned.
- 2 Sodium (na1_e_u) + Sulfate (so4_e_u) <-> Sulfate (so4_c_u) + 2 Sodium (na1_c_u) in the unknownCompartment1. Sulfate transport via sodium symport, no gene assigned.
- Sulfate (so4_e_u) <-> Sulfate (so4_p_u) in the unknownCompartment1. Sulfate transport via diffusion (extracellular to periplasm), no gene assigned.
- Spermidine (spmd_e_u) <-> Spermidine (spmd_p_u) in the unknownCompartment1. Spermidine transport via diffusion (extracellular to periplasm), no gene assigned.
- ATP + H2O + Spermidine -> H+ + ADP + Phosphate + Spermidine in the unknownCompartment1. Spermidine transport via ABC system (periplasm) (EC 3.6.3.31), encoded by VBICanLib130745_0019.
- Succinate (succ_e_u) <-> Succinate (succ_p_u) in the unknownCompartment1. Succinate transport via diffusion (extracellular to periplasm), no gene assigned.
- 2 H+ (h_p_u) + Succinate (succ_p_u) -> 2 H+ (h_c_u) + Succinate (succ_c_u) in the unknownCompartment1. Succinate transport via proton symport (2 H) (periplasm), encoded by VBICanLib130745_0564.
- Trans 4 Hydroxycinnamate (T4hcinnm_e_u) <-> Trans 4 Hydroxycinnamate (T4hcinnm_p_u) in the unknownCompartment1. T4HCINNM transport via diffusion  extracellular to periplasm, no gene assigned.
- Trans 4 Hydroxycinnamate (T4hcinnm_p_u) <-> Trans 4 Hydroxycinnamate (T4hcinnm_c_u) in the unknownCompartment1. T4HCINNM transport via diffusion  periplasm, no gene assigned.
- Taurine (taur_e_u) <-> Taurine (taur_p_u) in the unknownCompartment1. Taurine transport via diffusion (extracellular to periplasm), no gene assigned.
- ATP + H2O + Taurine -> H+ + ADP + Phosphate + Taurine in the unknownCompartment1. Taurine transport via ABC system (periplasm) (EC 3.6.3.36), encoded by VBICanLib130745_0058.
- L-Threonine (thr__L_e_u) <-> L-Threonine (thr__L_p_u) in the unknownCompartment1. L-threonine transport via diffusion (extracellular to periplasm), no gene assigned.
- ATP + H2O + L-Threonine -> H+ + ADP + Phosphate + L-Threonine in the unknownCompartment1. L-threonine transport via ABC system (periplasm), encoded by VBICanLib130745_0501 and VBICanLib130745_0823.
- Toluene (tol_e_u) <-> Toluene (tol_p_u) in the unknownCompartment1. Toluene  outer membrane porin transport, no gene assigned.
- Toluene (tol_p_u) <-> Toluene (tol_c_u) in the unknownCompartment1. Toluene transport via diffusion, encoded by VBICanLib130745_0058.
- Thiosulfate (tsul_e_u) <-> Thiosulfate (tsul_p_u) in the unknownCompartment1. Thiosulfate transport via diffusion (extracellular to periplasm), no gene assigned.
- Tetradecanoate (n-C14:0) (ttdca_e_u) <-> Tetradecanoate (n-C14:0) (ttdca_p_u) in the unknownCompartment1. Tetradecanoate transport via facilitated irreversible diffusion (extracellular to periplasm), no gene assigned.
- L-Tyrosine (tyr__L_e_u) <-> L-Tyrosine (tyr__L_p_u) in the unknownCompartment1. L-tyrosine transport via diffusion (extracellular to periplasm), no gene assigned.
- H+ (h_p_u) + L-Tyrosine (tyr__L_p_u) <-> H+ (h_c_u) + L-Tyrosine (tyr__L_c_u) in the unknownCompartment1. L-tyrosine reversible transport via proton symport (periplasm), no gene assigned.
- L-Valine (val__L_e_u) <-> L-Valine (val__L_p_u) in the unknownCompartment1. L-valine transport via diffusion (extracellular to periplasm), no gene assigned.
- ATP + H2O + L-Valine -> H+ + ADP + Phosphate + L-Valine in the unknownCompartment1. L-valine transport via ABC system (periplasm), encoded by (VBICanLib130745_1064 and VBICanLib130745_0058) or (VBICanLib130745_1063 and VBICanLib130745_1064 and VBICanLib130745_0058 and VBICanLib130745_0057).
- Vanillin (vanln_e_u) <-> Vanillin (vanln_p_u) in the unknownCompartment1. Vanillin transport via diffusion  extracellular to periplasm, encoded by VBICanLib130745_0528.
- H+ (h_p_u) + Vanillin (vanln_p_u) <-> H+ (h_c_u) + Vanillin (vanln_c_u) in the unknownCompartment1. Vanillinproton symport transport, no gene assigned.
- Vanillate (vanlt_e_u) <-> Vanillate (vanlt_p_u) in the unknownCompartment1. Vanillate transport via diffusion  extracellular to periplasm, encoded by VBICanLib130745_0691 or VBICanLib130745_0243.
- H+ (h_p_u) + Vanillate (vanlt_p_u) <-> H+ (h_c_u) + Vanillate (vanlt_c_u) in the unknownCompartment1. Vanillateproton symport transport, encoded by VBICanLib130745_0909.

Genes: VBICanLib130745_0773, VBICanLib130745_0297, VBICanLib130745_1064, VBICanLib130745_0058, VBICanLib130745_1063, VBICanLib130745_0057, VBICanLib130745_0056, VBICanLib130745_0244, VBICanLib130745_0243, VBICanLib130745_0541, VBICanLib130745_0653, VBICanLib130745_0691, VBICanLib130745_0382, VBICanLib130745_0840, VBICanLib130745_0652, VBICanLib130745_0501, VBICanLib130745_0719, VBICanLib130745_0753, VBICanLib130745_0787, VBICanLib130745_0690, VBICanLib130745_0687, VBICanLib130745_0077, VBICanLib130745_0254, VBICanLib130745_0071, VBICanLib130745_0907, VBICanLib130745_0410, VBICanLib130745_0569, VBICanLib130745_1002, VBICanLib130745_1004, VBICanLib130745_0055, VBICanLib130745_0858, VBICanLib130745_0549, VBICanLib130745_0909, VBICanLib130745_1112, VBICanLib130745_0019, VBICanLib130745_0801, VBICanLib130745_0850, VBICanLib130745_0269, VBICanLib130745_0965, VBICanLib130745_0539, VBICanLib130745_0540, VBICanLib130745_0564, VBICanLib130745_0823, VBICanLib130745_0528